One subsystem of Lactobacillus_SEED_model (BioSystemsUM/merlinv4_paper), a genome-scale metabolic model of Lactiplantibacillus plantarum WCFS1: 3 reactions and 2 genes.
The model file names no subsystems; reactions are grouped by the subsystem or pathway that their identifiers have in BiGG, VMH, KEGG or MetaCyc, so a group may be only a fragment of its pathway.

reaction | equation | compartment | EC | gene rule | PMID
1D myo Inositol 1 phosphate phosphohydrolase | H2O + Inositol 1-phosphate -> Phosphate + L-Inositol | cytosol_0 | 3.1.3.25 | lp_2147 | -
1D myo Inositol 4 phosphate phosphohydrolase | H2O + Inositol 4-phosphate -> Phosphate + L-Inositol | cytosol_0 | 3.1.3.25 | lp_2147 | -
2,4,6/3,5-Pentahydroxycyclohexanone hydro-lyase | 2-Inosose -> H2O + DKDI | cytosol_0 | 4.2.1.44 | lp_3607 | -

Subsystem: Inositol phosphate metabolism